S37_minglc_871_04-11-2021 (andreas-wagner-uzh/community-assembly-2022): Reactions with no subsystem (part 2 of 3)
Organism: an organism or community that the file does not name
716 reactions.

221. ijo1366_ECOLI_280_PGL
   H2O + 6pgl => H+ + 6pgc  (cytosol)

222. ijo1366_ECOLI_279_GND
   NADP + 6pgc => NADPH + CO2 + ru5p-D  (cytosol)

223. ijo1366_ECOLI_1133_RPI
   ribose-5-phosphate <=> ru5p-D  (cytosol)

224. ijo1366_ECOLI_1138_A5PISO
   ru5p-D <=> ara5p  (cytosol)

225. ijo1366_ECOLI_419_KDOPS
   H2O + Phosphoenolpyruvate + ara5p => Phosphate + kdo8p  (cytosol)

226. ijo1366_ECOLI_950_KDOPP
   H2O + kdo8p => Phosphate + KDO  (cytosol)

227. ijo1366_ECOLI_650_KDOCT2
   CTP + KDO => PPi + ckdo  (cytosol)

228. ijo1366_ECOLI_627_MOAT
   ckdo + 2,3,2'3'-Tetrakis(beta-hydroxymyristoyl)-D-glucosaminyl-1,6-beta-D-glucosamine 1,4'-bisphosphate => CMP + H+ + kdolipid4  (cytosol)

229. ijo1366_ECOLI_626_MOAT2
   kdolipid4 + ckdo => CMP + H+ + kdo2lipid4  (cytosol)

230. ijo1366_ECOLI_679_EDTXS1
   ddcaACP + kdo2lipid4 => ACP + kdo2lipid4L  (cytosol)

231. ijo1366_ECOLI_336_MCOATA
   Malonyl-CoA + ACP <=> CoA + Malonyl-acyl-carrierprotein-  (cytosol)

232. ijo1366_ECOLI_882_3OAS100
   H+ + Malonyl-acyl-carrierprotein- + ocACP => CO2 + ACP + 3-oxodecanoyl-acp  (cytosol)

233. ijo1366_ECOLI_206_UAGAAT
   uacgam + 3hmrsACP <=> ACP + u3aga  (cytosol)

234. ijo1366_ECOLI_330_AACPS4
   ATP + ACP + Hexadecenoate (n-C16:1) => PPi + AMP + Cis-hexadec-9-enoyl-[acyl-carrier protein] (n-C16:1)  (cytosol)

235. ijo1366_ECOLI_56_AGPAT161
   1-hexadec-9-enoyl-sn-glycerol 3-phosphate + Cis-hexadec-9-enoyl-[acyl-carrier protein] (n-C16:1) => ACP + 1,2-dihexadec-9-enoyl-sn-glycerol 3-phosphate  (cytosol)

236. ijo1366_ECOLI_329_AACPS3
   ATP + ACP + hdca => PPi + AMP + palmACP  (cytosol)

237. ijo1366_ECOLI_842_G3PAT160
   Glycerol-3-phosphate + palmACP => 1-hexadecanoyl-sn-glycerol 3-phosphate + ACP  (cytosol)

238. ijo1366_ECOLI_57_AGPAT160
   1-hexadecanoyl-sn-glycerol 3-phosphate + palmACP => ACP + 1,2-dihexadecanoyl-sn-glycerol 3-phosphate  (cytosol)

239. ijo1366_ECOLI_331_AACPS6
   ATP + ACP + ocdca => PPi + AMP + Octadecanoyl-ACP (n-C18:0ACP)  (cytosol)

240. ijo1366_ECOLI_644_DASYN160
   CTP + H+ + 1,2-dihexadecanoyl-sn-glycerol 3-phosphate => PPi + CDP-1,2-dihexadecanoylglycerol  (cytosol)

241. ijo1366_ECOLI_601_PSSA160
   L-Serine + CDP-1,2-dihexadecanoylglycerol => CMP + H+ + Phosphatidylserine (dihexadecanoyl, n-C16:0)  (cytosol)

242. ijo1366_ECOLI_928_PSD160
   H+ + Phosphatidylserine (dihexadecanoyl, n-C16:0) => CO2 + Phosphatidylethanolamine (dihexadecanoyl, n-C16:0)  (cytosol)

243. ijo1366_ECOLI_645_DASYN161
   CTP + H+ + 1,2-dihexadec-9-enoyl-sn-glycerol 3-phosphate => PPi + CDP-1,2-dihexadec-9-enoylglycerol  (cytosol)

244. ijo1366_ECOLI_597_CDAPPA161
   H2O + CDP-1,2-dihexadec-9-enoylglycerol => CMP + 2 H+ + 1,2-dihexadec-9-enoyl-sn-glycerol 3-phosphate  (cytosol)

245. ijo1366_ECOLI_598_PSSA161
   L-Serine + CDP-1,2-dihexadec-9-enoylglycerol => CMP + H+ + Phosphatidylserine (dihexadec-9-enoyl, n-C16:1)  (cytosol)

246. ijo1366_ECOLI_929_PSD161
   H+ + Phosphatidylserine (dihexadec-9-enoyl, n-C16:1) => CO2 + Phosphatidylethanolamine (dihexadec-9enoyl, n-C16:1)  (cytosol)

247. ijo1366_ECOLI_936_FA161ACPHi
   H2O + Cis-hexadec-9-enoyl-[acyl-carrier protein] (n-C16:1) => H+ + ACP + Hexadecenoate (n-C16:1)  (cytosol)

248. ijo1366_ECOLI_836_G3PAT161
   Glycerol-3-phosphate + Cis-hexadec-9-enoyl-[acyl-carrier protein] (n-C16:1) => 1-hexadec-9-enoyl-sn-glycerol 3-phosphate + ACP  (cytosol)

249. ijo1366_ECOLI_1030_UHGADA
   H2O + u3aga => Acetate + u3hga  (cytosol)

250. ijo1366_ECOLI_205_U23GAAT
   3hmrsACP + u3hga => H+ + ACP + u23ga  (cytosol)

251. ijo1366_ECOLI_1029_USHD
   H2O + u23ga => 2 H+ + ump + lipidX  (cytosol)

252. ijo1366_ECOLI_571_UMPK
   ATP + ump <=> ADP + udp  (cytosol)

253. ijo1366_ECOLI_1074_LPADSS
   u23ga + lipidX => udp + H+ + lipidAds  (cytosol)

254. ijo1366_ECOLI_537_TDSK
   ATP + lipidAds => ADP + H+ + 2,3,2'3'-Tetrakis(beta-hydroxymyristoyl)-D-glucosaminyl-1,6-beta-D-glucosamine 1,4'-bisphosphate  (cytosol)

255. ijo1366_ECOLI_229_3OAR100
   NADPH + H+ + 3-oxodecanoyl-acp <=> NADP + (R)-3-Hydroxydecanoyl-[acyl-carrier protein]  (cytosol)

256. ijo1366_ECOLI_198_3HAD100
   (R)-3-Hydroxydecanoyl-[acyl-carrier protein] => H2O + tdec2eACP  (cytosol)

257. ijo1366_ECOLI_1151_T2DECAI
   tdec2eACP <=> Cis-dec-3-enoyl-[acyl-carrier protein] (n-C10:1)  (cytosol)

258. ijo1366_ECOLI_590_3OAS121
   H+ + Malonyl-acyl-carrierprotein- + Cis-dec-3-enoyl-[acyl-carrier protein] (n-C10:1) => 3-oxo-cis-dodec-5-enoyl-[acyl-carrier protein] + CO2 + ACP  (cytosol)

259. ijo1366_ECOLI_222_3OAR121
   3-oxo-cis-dodec-5-enoyl-[acyl-carrier protein] + NADPH + H+ => (R)-3-hydroxy-cis-dodec-5-enoyl-[acyl-carrier protein] + NADP  (cytosol)

260. ijo1366_ECOLI_188_3HAD121
   (R)-3-hydroxy-cis-dodec-5-enoyl-[acyl-carrier protein] => H2O + Trans-3-cis-5-dodecenoyl-[acyl-carrier protein]  (cytosol)

261. ijo1366_ECOLI_909_EAR121y
   NADPH + H+ + Trans-3-cis-5-dodecenoyl-[acyl-carrier protein] => NADP + Cis-dodec-5-enoyl-[acyl-carrier protein] (n-C12:1)  (cytosol)

262. ijo1366_ECOLI_589_3OAS141
   H+ + Malonyl-acyl-carrierprotein- + Cis-dodec-5-enoyl-[acyl-carrier protein] (n-C12:1) => 3-oxo-cis-myristol-7-eoyl-[acyl-carrier protein] + CO2 + ACP  (cytosol)

263. ijo1366_ECOLI_223_3OAR141
   3-oxo-cis-myristol-7-eoyl-[acyl-carrier protein] + NADPH + H+ => (R)-3-hydroxy-cis-myristol-7-eoyl-[acyl-carrier protein] + NADP  (cytosol)

264. ijo1366_ECOLI_190_3HAD141
   (R)-3-hydroxy-cis-myristol-7-eoyl-[acyl-carrier protein] => H2O + Trans-3-cis-7-myristoleoyl-[acyl-carrier protein]  (cytosol)

265. ijo1366_ECOLI_897_EAR141x
   NADH + H+ + Trans-3-cis-7-myristoleoyl-[acyl-carrier protein] => NAD + Cis-tetradec-7-enoyl-[acyl-carrier protein] (n-C14:1)  (cytosol)

266. ijo1366_ECOLI_884_3OAS161
   H+ + Malonyl-acyl-carrierprotein- + Cis-tetradec-7-enoyl-[acyl-carrier protein] (n-C14:1) => 3-oxo-cis-palm-9-eoyl-[acyl-carrier protein] + CO2 + ACP  (cytosol)

267. ijo1366_ECOLI_224_3OAR161
   3-oxo-cis-palm-9-eoyl-[acyl-carrier protein] + NADPH + H+ => (R)-3-hydroxy-cis-palm-9-eoyl-[acyl-carrier protein] + NADP  (cytosol)

268. ijo1366_ECOLI_191_3HAD161
   (R)-3-hydroxy-cis-palm-9-eoyl-[acyl-carrier protein] => H2O + Trans-3-cis-9-palmitoleoyl-[acyl-carrier protein]  (cytosol)

269. ijo1366_ECOLI_898_EAR161x
   NADH + H+ + Trans-3-cis-9-palmitoleoyl-[acyl-carrier protein] => NAD + Cis-hexadec-9-enoyl-[acyl-carrier protein] (n-C16:1)  (cytosol)

270. Acyl-(acyl carrier protein):phosphate acyltransferase (C14:1) (ijo1366_ACPPAT141)
   Phosphate + H+ + Cis-tetradec-7-enoyl-[acyl-carrier protein] (n-C14:1) => ACP + Tetradecanoyl-phosphate (n-C14:1)  (cytosol)

271. ijo1366_ECOLI_896_EAR121x
   NADH + H+ + Trans-3-cis-5-dodecenoyl-[acyl-carrier protein] => NAD + Cis-dodec-5-enoyl-[acyl-carrier protein] (n-C12:1)  (cytosol)

272. ijo1366_ECOLI_913_EAR100y
   NADPH + H+ + tdec2eACP => NADP + Decanoyl-ACP  (cytosol)

273. ijo1366_ECOLI_667_3OAS120
   H+ + Malonyl-acyl-carrierprotein- + Decanoyl-ACP => CO2 + ACP + 3oddecACP  (cytosol)

274. ijo1366_ECOLI_228_3OAR120
   NADPH + H+ + 3oddecACP <=> NADP + 3hddecACP  (cytosol)

275. ijo1366_ECOLI_197_3HAD120
   3hddecACP => H2O + tddec2eACP  (cytosol)

276. ijo1366_ECOLI_912_EAR120y
   NADPH + H+ + tddec2eACP => NADP + ddcaACP  (cytosol)

277. ijo1366_ECOLI_677_3OAS140
   H+ + Malonyl-acyl-carrierprotein- + ddcaACP => CO2 + ACP + 3omrsACP  (cytosol)

278. ijo1366_ECOLI_233_3OAR140
   NADPH + H+ + 3omrsACP <=> NADP + 3hmrsACP  (cytosol)

279. ijo1366_ECOLI_301_KAS15
   Acetyl-CoA + H+ + Malonyl-acyl-carrierprotein- => CoA + CO2 + actACP  (cytosol)

280. ijo1366_ECOLI_338_3OAR40
   NADPH + H+ + actACP <=> NADP + 3haACP  (cytosol)

281. ijo1366_ECOLI_185_3HAD40
   3haACP => H2O + but2eACP  (cytosol)

282. ijo1366_ECOLI_584_EAR40y
   NADPH + H+ + but2eACP => NADP + Butyryl-ACP  (cytosol)

283. ijo1366_ECOLI_585_3OAS60
   H+ + Malonyl-acyl-carrierprotein- + Butyryl-ACP => CO2 + ACP + 3-Oxohexanoyl-[acp]  (cytosol)

284. ijo1366_ECOLI_232_3OAR60
   NADPH + H+ + 3-Oxohexanoyl-[acp] <=> NADP + 3hhexACP  (cytosol)

285. ijo1366_ECOLI_203_3HAD60
   3hhexACP => H2O + thex2eACP  (cytosol)

286. ijo1366_ECOLI_914_EAR60y
   NADPH + H+ + thex2eACP => NADP + Hexanoyl-ACP  (cytosol)

287. ijo1366_ECOLI_874_3OAS80
   H+ + Malonyl-acyl-carrierprotein- + Hexanoyl-ACP => CO2 + ACP + 3-oxooctanoyl-acp  (cytosol)

288. ijo1366_ECOLI_235_3OAR80
   NADPH + H+ + 3-oxooctanoyl-acp <=> NADP + 3hoctACP  (cytosol)

289. ijo1366_ECOLI_210_3HAD80
   3hoctACP => H2O + toct2eACP  (cytosol)

290. ijo1366_ECOLI_903_EAR80x
   NADH + H+ + toct2eACP => NAD + ocACP  (cytosol)

291. 3-Oxo-glutaryl-[ACP] methyl ester synthase (ijo1366_OGMEACPS)
   H+ + Malonyl-acyl-carrierprotein- + Malonyl-CoA methyl ester => CoA + CO2 + 3-Oxo-glutaryl-[acyl-carrier protein] methyl ester  (cytosol)

292. 3-Oxo-glutaryl-[ACP] methyl ester reductase (ijo1366_OGMEACPR)
   NADPH + H+ + 3-Oxo-glutaryl-[acyl-carrier protein] methyl ester => NADP + 3-Hydroxyglutaryl-[acyl-carrier protein] methyl ester  (cytosol)

293. 3-Oxo-glutaryl-[ACP] methyl ester dehydratase (ijo1366_OGMEACPD)
   3-Hydroxyglutaryl-[acyl-carrier protein] methyl ester => H2O + Enoylglutaryl-[acyl-carrier protein] methyl ester  (cytosol)

294. Enoylglutaryl-[ACP] methyl ester reductase (ijo1366_EGMEACPR)
   NADPH + H+ + Enoylglutaryl-[acyl-carrier protein] methyl ester => NADP + Glutaryl-[acyl-carrier protein] methyl ester  (cytosol)

295. 3-Oxo-pimeloyl-[ACP] methyl ester synthase (ijo1366_OPMEACPS)
   H+ + Malonyl-acyl-carrierprotein- + Glutaryl-[acyl-carrier protein] methyl ester => CO2 + ACP + 3-Oxo-pimeloyl-[acyl-carrier protein] methyl ester  (cytosol)

296. 3-Oxo-pimeloyl-[ACP] methyl ester reductase (ijo1366_OPMEACPR)
   NADPH + H+ + 3-Oxo-pimeloyl-[acyl-carrier protein] methyl ester => NADP + 3-Hydroxypimeloyl-[acyl-carrier protein] methyl ester  (cytosol)

297. 3-Oxo-pimeloyl-[ACP] methyl ester dehydratase (ijo1366_OPMEACPD)
   3-Hydroxypimeloyl-[acyl-carrier protein] methyl ester => H2O + Enoylpimeloyl-[acyl-carrier protein] methyl ester  (cytosol)

298. Enoylpimeloyl-[ACP] methyl ester reductase (ijo1366_EPMEACPR)
   NADPH + H+ + Enoylpimeloyl-[acyl-carrier protein] methyl ester => NADP + Pimeloyl-[acyl-carrier protein] methyl ester  (cytosol)

299. Pimeloyl-[ACP] methyl ester esterase (ijo1366_PMEACPE)
   H2O + Pimeloyl-[acyl-carrier protein] methyl ester => meoh + Pimeloyl-[acyl-carrier protein]  (cytosol)

300. 8-amino-7-oxononanoate synthase (ijo1366_AOXSr2)
   L-Alanine + Pimeloyl-[acyl-carrier protein] => CO2 + ACP + 8aonn  (cytosol)

301. ijo1366_ECOLI_281_AMAOTr
   S-Adenosyl-L-methionine + 8aonn <=> dann + amob  (cytosol)

302. ijo1366_ECOLI_453_DBTS
   ATP + CO2 + dann => ADP + Phosphate + 3 H+ + dtbt  (cytosol)

303. ECOLI_395_BTS4
   S-Adenosyl-L-methionine + S + dtbt => L-Methionine + H+ + btn + dad-5  (cytosol)

304. Methionine oxidation 2 (spontaneous) (ijo1366_METOX2s)
   H2O2 + L-Methionine => H2O + L-methionine-R-sulfoxide; C15998  (cytosol)

305. ijo1366_ECOLI_526_METAT
   H2O + ATP + L-Methionine => Phosphate + PPi + S-Adenosyl-L-methionine  (cytosol)

306. Malonyl-CoA methyltransferase (ijo1366_MALCOAMT)
   S-Adenosyl-L-methionine + Malonyl-CoA => S-Adenosyl-homocysteine + Malonyl-CoA methyl ester  (cytosol)

307. S-Adenosyl-L-methionine:L-tryptophan 2-C-methyltransferase (R00683)
   S-Adenosyl-L-methionine + L-Tryptophan <=> S-Adenosyl-homocysteine + Nmtrp  (cytosol)

308. ijo1366_ECOLI_1111_MTRPOX
   H2O + O2 + Nmtrp => H2O2 + Formaldehyde + L-Tryptophan  (cytosol)

309. methylamine:oxygen oxidoreductase (deaminating) (copper-containing) (R06154)
   H2O + O2 + Methanamine <=> NH3 + H2O2 + Formaldehyde  (cytosol)

310. ijo1366_ECOLI_750_FALGTHLs
   GSH + Formaldehyde <=> Hydroxymethylglutathione  (cytosol)

311. 2-Hydroxy-2-isopropylbutanedioate formaldehyde-lyase (R01216)
   2dhp <=> Formaldehyde + 3mob  (cytosol)

312. N,N-Dimethylglycine:oxygen oxidoreductase (demethylating) (R01564)
   H2O + O2 + Dimethylglycine <=> H2O2 + Formaldehyde + sarcs  (cytosol)

313. sarcosine:oxygen oxidoreductase (deaminating) (R05862)
   H2O + O2 + sarcs <=> H2O2 + glx + Methanamine  (cytosol)

314. ijo1366_ECOLI_831_GLYCLTDy
   NADPH + glx + H+ => NADP + glyclt  (cytosol)

315. ijo1366_ECOLI_138_GLYCTO4
   glyclt + 2dmmq8 => 2-Demethylmenaquinol 8 + glx  (cytosol)

316. ijo1366_ECOLI_141_AMMQLT8
   2-Demethylmenaquinol 8 + S-Adenosyl-L-methionine => S-Adenosyl-homocysteine + H+ + Menaquinol  (cytosol)

317. ijo1366_ECOLI_773_FRD2
   fum + Menaquinol => Succinate + mql7  (cytosol)

318. 5-formyluracil,2-oxoglutarate:oxygen oxidoreductase (R08611)
   O2 + 2-Oxoglutarate + 5-Formyluracil <=> CO2 + Succinate + Uracil 5-carboxylate  (cytosol)

319. ijo1366_ECOLI_1124_PPCSCT
   Succinate + Propionyl-CoA => Succinyl-CoA + ppa  (cytosol)

320. ijo1366_ECOLI_1019_THDPS
   H2O + Succinyl-CoA + thdp => CoA + sl2a6o  (cytosol)

321. ijo1366_ECOLI_1052_HSST
   Succinyl-CoA + hom-L => CoA + O-Succinyl-L-homoserine  (cytosol)

322. 2-Oxoglutarate:NADP+ 2-oxidoreductase (CoA-succinylating) (R00265)
   NADP + CoA + 2-Oxoglutarate <=> NADPH + CO2 + H+ + Succinyl-CoA  (cytosol)

323. succinyl-CoA:3-hydroxy-3-methylglutarate CoA-transferase (R02084)
   Succinyl-CoA + Meglutol <=> Succinate + HMG-CoA  (cytosol)

324. ijo1366_ECOLI_425_AST
   L-Arginine + Succinyl-CoA => CoA + H+ + N2-Succinyl-L-arginine  (cytosol)

325. ijo1366_ECOLI_29_SADH
   2 H2O + 2 H+ + N2-Succinyl-L-arginine => CO2 + 2 NH3 + N2-Succinyl-L-ornithine  (cytosol)

326. ijo1366_ECOLI_349_PPAKr
   ADP + ppap <=> ATP + ppa  (cytosol)

327. Uracil-5-carboxylate carboxy-lyase (R00973)
   Uracil 5-carboxylate => CO2 + ura  (cytosol)

328. ijo1366_R00977
   NAD + 56dura <=> NADH + H+ + ura  (cytosol)

329. ijo1366_ECOLI_837_G3PD6
   Glycerol-3-phosphate + mql7 => Glycerone-phosphate + Menaquinol  (cytosol)

330. ijo1366_ECOLI_688_QULNS
   Glycerone-phosphate + iasp => 2 H2O + Phosphate + quln  (cytosol)

331. ijo1366_ECOLI_33_NNDPR
   2 H+ + PRPP + quln => CO2 + PPi + Nicotinate ribonucleotide  (cytosol)

332. ijo1366_ECOLI_519_NNATr
   ATP + H+ + Nicotinate ribonucleotide <=> PPi + dnad  (cytosol)

333. ijo1366_ECOLI_472_NADS1
   ATP + dnad + NH3 => NAD + PPi + AMP + H+  (cytosol)

334. Sedoheptulose 1,7-bisphosphate D-glyceraldehyde-3-phosphate-lyase (ijo1366_FBA3)
   s17bp <=> Glycerone-phosphate + D-Erythrose4-phosphate  (cytosol)

335. ijo1366_ECOLI_689_TPI
   Glycerone-phosphate <=> DL-Glyceraldehyde 3-phosphate  (cytosol)

336. ijo1366_ECOLI_131_DDPGALA
   2-Dehydro-3-deoxy-D-galactonate 6-phosphate <=> Pyruvate + DL-Glyceraldehyde 3-phosphate  (cytosol)

337. 2-Acetolactate pyruvate-lyase (carboxylating) (R03050)
   Pyruvate + 2-Hydroxyethyl-ThPP => TPP + ALCTT  (cytosol)

338. ijo1366_ECOLI_445_DHDPS
   Pyruvate + aspsa => 2 H2O + H+ + 23dhdp  (cytosol)

339. L-2,4-Diaminobutanoate:pyruvate aminotransferase (R02293)
   Pyruvate + L-2,4-Diaminobutyrate <=> L-Alanine + aspsa  (cytosol)

340. ijo1366_ECOLI_382_UAMAS
   ATP + L-Alanine + uamr => ADP + Phosphate + H+ + uama  (cytosol)

341. ijo1366_ECOLI_500_UAMAGS
   ATP + glu-D + uama => ADP + Phosphate + H+ + uamag  (cytosol)

342. ijo1366_ECOLI_79_UAAGDS
   ATP + 26dap-M + uamag => ADP + Phosphate + H+ + ugmd  (cytosol)

343. ijo1366_ECOLI_386_UGMDDS
   ATP + alaala + ugmd => ADP + Phosphate + H+ + UDP-N-acetylmuramoyl-L-Ala-D-gamma-Glu-6-carboxy-L-Lys-(D-Ala)2  (cytosol)

344. ijo1366_ECOLI_1161_PAPPT3
   Undecaprenylphosphate + UDP-N-acetylmuramoyl-L-Ala-D-gamma-Glu-6-carboxy-L-Lys-(D-Ala)2 => ump + uagmda  (cytosol)

345. ijo1366_ECOLI_1156_UAGPT3
   uacgam + uagmda => udp + H+ + uaagmda  (cytosol)

346. Valine-pyruvate aminotransferase (ijo1366_VPAMTr)
   L-Alanine + 3mob <=> Pyruvate + L-Valine  (cytosol)

347. ijo1366_ECOLI_159_ACHBS
   Pyruvate + H+ + 2-Oxobutyrate => CO2 + 2ahbut  (cytosol)

348. ijo1366_ECOLI_123_KARA2
   NADPH + H+ + 2ahbut <=> NADP + 23dhmp  (cytosol)

349. ijo1366_ECOLI_71_DHAD2
   23dhmp => H2O + 3mop  (cytosol)

350. ijo1366_ECOLI_370_ILETA
   2-Oxoglutarate + L-Isoleucine <=> L-Glutamate + 3mop  (cytosol)

351. ijo1366_ECOLI_502_GLNS
   ATP + L-Glutamate + NH3 => ADP + Phosphate + L-Glutamine + H+  (cytosol)

352. ijo1366_ECOLI_484_PRFGS
   H2O + ATP + L-Glutamine + fgam => ADP + Phosphate + L-Glutamate + H+ + fpram  (cytosol)

353. ijo1366_ECOLI_471_DHFS
   ATP + L-Glutamate + dhpt => ADP + Phosphate + H+ + dhf  (cytosol)

354. ijo1366_ECOLI_823_HSTPT
   L-Glutamate + imacp => 2-Oxoglutarate + hisp  (cytosol)

355. ijo1366_ECOLI_372_PHETA1
   2-Oxoglutarate + L-Phenylalanine <=> L-Glutamate + phpyr  (cytosol)

356. ijo1366_ECOLI_257_LEUTAi
   L-Glutamate + 4mop => 2-Oxoglutarate + L-Leucine  (cytosol)

357. ijo1366_ECOLI_824_OHPBAT
   L-Glutamate + ohpb <=> 2-Oxoglutarate + 4-(Phosphonooxy)-threonine  (cytosol)

358. ijo1366_ECOLI_725_PDX5PS
   NAD + 4-(Phosphonooxy)-threonine + dxyl5p => 2 H2O + NADH + Phosphate + CO2 + H+ + pdx5p  (cytosol)

359. ijo1366_ECOLI_1101_PDX5PO2
   NAD + pdx5p => NADH + Pyridoxal phosphate + H+  (cytosol)

360. ijo1366_ECOLI_380_ALATA_D2
   Pyridoxal phosphate + D-Alanine => Pyruvate + pyam5p  (cytosol)

361. D-alanine:oxygen oxidoreductase (deaminating) (R05861)
   H2O + O2 + D-Alanine <=> NH3 + Pyruvate + H2O2  (cytosol)

362. ijo1366_ECOLI_1028_TRPAS2
   H2O + L-Tryptophan <=> Pyruvate + indole + NH3  (cytosol)

363. ijo1366_ECOLI_713_TDPAGTA
   L-Glutamate + dtdp4d6dg => 2-Oxoglutarate + dtdp4addg  (cytosol)

364. ijo1366_ECOLI_243_PSERT
   L-Glutamate + 3php => 2-Oxoglutarate + pser-L  (cytosol)

365. ijo1366_ECOLI_937_HISTP
   H2O + hisp => Phosphate + histd  (cytosol)

366. ijo1366_ECOLI_938_HISTD
   H2O + 2 NAD + histd => 2 NADH + 3 H+ + L-Histidine  (cytosol)

367. ijo1366_ECOLI_488_PRAIS
   ATP + fpram => ADP + Phosphate + 2 H+ + air  (cytosol)

368. ijo1366_ECOLI_364_AMPMS2
   H2O + NAD + air => NADH + 2 for + 3 H+ + 4ampm  (cytosol)

369. ijo1366_ECOLI_251_PMPK
   ATP + 4ampm => ADP + 2mahmp  (cytosol)

370. ijo1366_ECOLI_152_TMPPP
   H+ + 4mpetz + 2mahmp => PPi + thmmp  (cytosol)

371. ijo1366_ECOLI_564_TMPK
   ATP + thmmp => ADP + TPP  (cytosol)

372. ijo1366_ECOLI_818_GLUPRT
   H2O + L-Glutamine + PRPP => PPi + L-Glutamate + 5-Phosphoribosylamine  (cytosol)

373. ijo1366_ECOLI_506_PRAGSr
   ATP + Glycine + 5-Phosphoribosylamine <=> ADP + Phosphate + H+ + gar  (cytosol)

374. ijo1366_ECOLI_819_IG3PS
   L-Glutamine + prlp => L-Glutamate + H+ + eig3p + aicar  (cytosol)

375. ijo1366_ECOLI_729_IGPDH
   eig3p => H2O + imacp  (cytosol)

376. ijo1366_ECOLI_73_ADSL2r
   25aics <=> fum + aicar  (cytosol)

377. ijo1366_ECOLI_772_FUM
   H2O + fum <=> L-Malate  (cytosol)

378. (S)-Malate:oxygen oxidoreductase (R00360)
   O2 + L-Malate => H2O2 + Oxaloacetate  (cytosol)

379. ijo1366_ECOLI_302_CS
   H2O + Acetyl-CoA + Oxaloacetate => CoA + H+ + Citrate  (cytosol)

380. Fumarate dependent DHORD (ijo1366_DHORDfum)
   fum + dhor-S => Succinate + orot  (cytosol)

381. ijo1366_ECOLI_1114_ORPT
   PPi + orot5p <=> PRPP + orot  (cytosol)

382. ijo1366_ECOLI_1054_HXPRT
   PRPP + HYXN => PPi + imp  (cytosol)

383. ijo1366_ECOLI_945_IMPD
   H2O + NAD + imp => NADH + H+ + xmp  (cytosol)

384. ijo1366_ECOLI_439_ADSS
   GTP + L-Aspartate + imp => Phosphate + gdp + 2 H+ + dcamp  (cytosol)

385. ijo1366_ECOLI_671_ADSL1r
   dcamp <=> AMP + fum  (cytosol)

386. ijo1366_ECOLI_944_NTD11
   H2O + imp => Phosphate + ins  (cytosol)

387. ijo1366_ECOLI_535_INSK
   ATP + ins => ADP + H+ + imp  (cytosol)

388. ijo1366_ECOLI_946_IMPC
   H2O + imp <=> fprica  (cytosol)

389. ijo1366_ECOLI_42_AICART
   10-Formyltetrahydrofolate + aicar <=> Tetrahydrofolate + fprica  (cytosol)

390. ijo1366_ECOLI_832_GLYCL
   NAD + Glycine + Tetrahydrofolate => NADH + CO2 + 5-10-Methylenetetrahydrofolate + NH3  (cytosol)

391. ijo1366_ECOLI_721_TMDS
   5-10-Methylenetetrahydrofolate + dump => dtmp + dhf  (cytosol)

392. ATP:thymidine 5'-phosphotransferase (R01571)
   AMP + thymd <=> adn + dtmp  (cytosol)

393. ijo1366_ECOLI_342_ADA
   H2O + H+ + adn => ins + NH3  (cytosol)

394. Nucleoside:oxygen 5'-oxidoreductase (R05821)
   O2 + ins <=> H2O + 9-Riburonosylhypoxanthine  (cytosol)

395. rxn11662 (R05822)
   O2 + 2 5'-Oxoinosine <=> 2 9-Riburonosylhypoxanthine  (cytosol)

396. Nucleoside:oxygen 5'-oxidoreductase (H2O2-forming) (R05695)
   H2O + 2 O2 + adn <=> 2 H2O2 + 9-Riburonosyladenine  (cytosol)

397. ijo1366_ECOLI_476_DTMPK
   ATP + dtmp <=> ADP + dTDP  (cytosol)

398. ijo1366_ECOLI_475_NDPK4
   ATP + dTDP <=> ADP + TTP  (cytosol)

399. ijo1366_ECOLI_719_NTPP7
   H2O + TTP => PPi + H+ + dtmp  (cytosol)

400. ijo1366_ECOLI_1146_GHMT2r
   L-Serine + Tetrahydrofolate <=> H2O + Glycine + 5-10-Methylenetetrahydrofolate  (cytosol)

401. ijo1366_ECOLI_300_GLYAT
   Acetyl-CoA + Glycine <=> CoA + 2aobut  (cytosol)

402. ijo1366_ECOLI_505_GTHS
   ATP + Glycine + glucys => ADP + Phosphate + GSH + H+  (cytosol)

403. ijo1366_ECOLI_858_GTHOr
   NADPH + H+ + gthox <=> NADP + 2 GSH  (cytosol)

404. ijo1366_ECOLI_527_NAMNPP
   H2O + ATP + PRPP + Niacin => ADP + Phosphate + PPi + Nicotinate ribonucleotide  (cytosol)

405. ijo1366_ECOLI_554_PRPPS
   ATP + ribose-5-phosphate <=> AMP + H+ + PRPP  (cytosol)

406. ijo1366_ECOLI_548_ATPPRT
   ATP + PRPP => PPi + prbatp  (cytosol)

407. ijo1366_ECOLI_1009_PRATPP
   H2O + prbatp => PPi + H+ + prbamp  (cytosol)

408. ijo1366_ECOLI_1008_PRAMPC
   H2O + prbamp => prfp  (cytosol)

409. ijo1366_ECOLI_1126_PRMICI
   prfp <=> prlp  (cytosol)

410. ijo1366_ECOLI_414_ANPRT
   anth + PRPP => PPi + pran  (cytosol)

411. ijo1366_ECOLI_1125_PRAIi
   pran => 2cpr5p  (cytosol)

412. ijo1366_ECOLI_125_IGPS
   H+ + 2cpr5p => H2O + CO2 + 3ig3p  (cytosol)

413. ijo1366_ECOLI_218_TRPS1
   L-Serine + 3ig3p => H2O + L-Tryptophan + DL-Glyceraldehyde 3-phosphate  (cytosol)

414. Transaldolase (ijo1366_TALA)
   DL-Glyceraldehyde 3-phosphate + s7p <=> D-fructose-6-phosphate + D-Erythrose4-phosphate  (cytosol)

415. ijo1366_ECOLI_1103_SBTPD
   NAD + sbt6p <=> NADH + H+ + D-fructose-6-phosphate  (cytosol)

416. ECOLI_778_TALA
   C00281 + DL-Glyceraldehyde 3-phosphate <=> D-fructose-6-phosphate + D-Erythrose4-phosphate  (cytosol)

417. D-Fructose-2,6-bisphosphate 2-phosphohydrolase (R00763)
   H2O + D-Fructose 2,6-bisphosphate <=> Phosphate + D-fructose-6-phosphate  (cytosol)

418. ijo1366_ECOLI_734_GF6PTA
   L-Glutamine + D-fructose-6-phosphate => L-Glutamate + gam6p  (cytosol)

419. ijo1366_ECOLI_726_E4PD
   H2O + NAD + D-Erythrose4-phosphate <=> NADH + 2 H+ + 4per  (cytosol)

420. ijo1366_ECOLI_258_PERD
   NAD + 4per <=> NADH + H+ + ohpb  (cytosol)

421. Transketolase (ijo1366_TKT1)
   ribose-5-phosphate + D-Xylulose5-phosphate <=> DL-Glyceraldehyde 3-phosphate + s7p  (cytosol)

422. ijo1366_ECOLI_777_GAPD
   NAD + Phosphate + DL-Glyceraldehyde 3-phosphate <=> NADH + H+ + 1,3-Bisphospho-D-glycerate  (cytosol)

423. 3-Phospho-D-glyceroyl phosphate phosphohydrolase (R01515)
   H2O + 1,3-Bisphospho-D-glycerate <=> Phosphate + 3pg  (cytosol)

424. ijo1366_ECOLI_497_CTPS2
   H2O + ATP + L-Glutamine + UTP => ADP + Phosphate + L-Glutamate + CTP + 2 H+  (cytosol)

425. ijo1366_ECOLI_648_NTP5
   H2O + CTP => Phosphate + H+ + cdp  (cytosol)

426. ijo1366_ECOLI_591_RNDR3b
   cdp + Glutaredoxin (reduced) => H2O + dcdp + Glutaredoxin (oxidized)  (cytosol)

427. ijo1366_ECOLI_647_DASYN181
   CTP + H+ + 1,2-dioctadec-11-enoyl-sn-glycerol 3-phosphate => PPi + CDP-1,2-dioctadec-11-enoylglycerol  (cytosol)

428. Ribonucleoside-triphosphate reductase (CTP) (flavodoxin) (ijo1366_RNTR3c2)
   CTP + 2 H+ + 2 flxr => H2O + dCTP + 2 flxso  (cytosol)

429. ECOLI_758_FLDR
   NADPH + H+ + flxso => NADP + flxr  (cytosol)

430. Ribonucleoside-triphosphate reductase (GTP) (flavodoxin) (ijo1366_RNTR2c2)
   GTP + 2 H+ + 2 flxr => H2O + dGTP + 2 flxso  (cytosol)

431. 2C-methyl-D-erythritol 2,4 cyclodiphosphate dehydratase (ijo1366_MECDPDH5)
   H+ + 2 flxr + 2mecdp => H2O + 2 flxso + h2mb4p  (cytosol)

432. ijo1366_ECOLI_872_IPDPS
   NADH + H+ + h2mb4p => H2O + NAD + ipdp  (cytosol)

433. ijo1366_ECOLI_853_GRTT
   ipdp + Geranyldiphosphate => PPi + Farnesyldiphosphate  (cytosol)

434. ijo1366_ECOLI_767_OCTDPS
   5 ipdp + Farnesyldiphosphate => 5 PPi + octdp  (cytosol)

435. ijo1366_ECOLI_255_HBZOPT
   4hbz + octdp => PPi + 3ophb  (cytosol)

436. ijo1366_ECOLI_239_OPHBDC
   H+ + 3ophb => CO2 + 2-Octaprenylphenol  (cytosol)

437. ijo1366_ECOLI_170_OPHHX3
   3 H2O + 2 ATP + NAD + 2-Octaprenylphenol => NADH + 2 ADP + 2 Phosphate + 3 H+ + 2-Octaprenyl-6-hydroxyphenol  (cytosol)

438. ijo1366_ECOLI_162_OHPHM
   S-Adenosyl-L-methionine + 2-Octaprenyl-6-hydroxyphenol => S-Adenosyl-homocysteine + H+ + 2-Octaprenyl-6-methoxyphenol  (cytosol)

439. Undecaprenyl diphosphate synthase (ijo1366_UDCPDPS)
   8 ipdp + Farnesyldiphosphate => 8 PPi + udcpdp  (cytosol)

440. ditrans,pentacis-octaprenyl-diphosphate:isopentenyl-diphosphateoctaprenylcistransferase (R08752)
   ipdp + ditrans,pentacis-Octaprenyl diphosphate <=> PPi + ditrans,hexacis-Nonaprenyl diphosphate  (cytosol)

441. ditrans,tricis-hexaprenyl-diphosphate:isopentenyl-diphosphatehexaprenylcistransferase (R08750)
   ipdp + ditrans,tricis-Hexaprenyl diphosphate <=> PPi + ditrans,tetracis-Heptaprenyl diphosphate  (cytosol)

442. ijo1366_ECOLI_1061_IPDDI
   ipdp <=> dmpp  (cytosol)

443. ijo1366_ECOLI_707_DMATT
   ipdp + dmpp => PPi + Geranyldiphosphate  (cytosol)

444. PPTT (R05613)
   ipdp + pendp => PPi + all-trans-Hexaprenyl diphosphate  (cytosol)

445. ijo1366_ECOLI_156_MEPCT
   CTP + H+ + 2me4p => PPi + 4c2me  (cytosol)

446. ijo1366_ECOLI_252_CDPMEK
   ATP + 4c2me => 2-phospho-4-(cytidine 5'-diphospho)-2-C-methyl-D-erythritol + ADP + H+  (cytosol)

447. ijo1366_ECOLI_171_MECDPS
   2-phospho-4-(cytidine 5'-diphospho)-2-C-methyl-D-erythritol => CMP + 2mecdp  (cytosol)

448. ijo1366_ECOLI_642_DASYN140
   CTP + H+ + 1,2-ditetradecanoyl-sn-glycerol 3-phosphate => PPi + CDP-1,2-ditetradecanoylglycerol  (cytosol)

449. ijo1366_ECOLI_613_PSSA140
   L-Serine + CDP-1,2-ditetradecanoylglycerol => CMP + H+ + Phosphatidylserine (ditetradecanoyl, n-C14:0)  (cytosol)

450. ijo1366_ECOLI_612_CDAPPA140
   H2O + CDP-1,2-ditetradecanoylglycerol => CMP + 2 H+ + 1,2-ditetradecanoyl-sn-glycerol 3-phosphate  (cytosol)

451. ijo1366_ECOLI_643_DASYN141
   CTP + H+ + 1,2-ditetradec-7-enoyl-sn-glycerol 3-phosphate => PPi + CDP-1,2-ditetradec-7-enoylglycerol  (cytosol)

452. ijo1366_ECOLI_610_PSSA141
   L-Serine + CDP-1,2-ditetradec-7-enoylglycerol => CMP + H+ + Phosphatidylserine (ditetradec-7-enoyl, n-C14:1)  (cytosol)

453. ijo1366_ECOLI_927_PSD141
   H+ + Phosphatidylserine (ditetradec-7-enoyl, n-C14:1) => CO2 + Phosphatidylethanolamine (ditetradec-7-enoyl, n-C14:1)  (cytosol)

454. ijo1366_ECOLI_15_CBPS
   H2O + 2 ATP + L-Glutamine + hco3 => 2 ADP + Phosphate + L-Glutamate + 2 H+ + cbp  (cytosol)

455. ijo1366_ECOLI_437_ASPCT
   L-Aspartate + cbp => Phosphate + H+ + cbasp  (cytosol)

456. ijo1366_ECOLI_694_DHORTS
   H2O + dhor-S <=> H+ + cbasp  (cytosol)

457. ijo1366_ECOLI_444_ASAD
   NADP + Phosphate + aspsa <=> NADPH + H+ + 4-Phospho-L-aspartate  (cytosol)

458. ijo1366_ECOLI_436_ASPK
   ATP + L-Aspartate <=> ADP + 4-Phospho-L-aspartate  (cytosol)

459. ijo1366_ECOLI_845_GLYCTO3
   glyclt + mql7 => glx + Menaquinol  (cytosol)

460. ijo1366_ECOLI_830_GLYCLTDx
   NADH + glx + H+ => NAD + glyclt  (cytosol)

461. ijo1366_ECOLI_846_GLYCTO2
   glyclt + Q => glx + QH2  (cytosol)